A KEGG organism pathway
Organism: Enterobacter sp. Crenshaw (Prokaryotes > Bacteria > Enterobacteria > Enterobacter)
Projected from a reference pathway through KEGG orthologs, so not all of it need apply to this organism.
Only part of this genome's gene assignments is listed here.

## Reactions
* (2R)-3-Sulfolactate <=> 3-Sulfopyruvate. (2R)-3-Sulfolactate + NAD+ <=> 3-Sulfopyruvate + NADH + H+ (R07136, EC 1.1.1.37). Catalysed by malate dehydrogenase: mdh (NWV12_19715).

This pathway is Sulfoquinovose metabolism - Enterobacter sp. Crenshaw.
KEGG pathway entc00566
